Aminosugar metabolism in Bacillus cereus G9241
Subsystem of AGORA2 Bacillus cereus G9241, a genome-scale metabolic model of Bacillus cereus G9241, version 2.01. It holds 15 reactions and 39 genes.

- N-acetyl-D-glucosamine 6-phosphate(2-) ⇌ N-Acetyl-D-glucosamine 1-phosphate in the cytosol. Phosphoacetylglucosamine Mutase (EC 5.4.2.3), encoded by WP_001046079.1 or AQ16_RS20300.
- N-Acetyl-D-glucosamine 1-phosphate + proton + UTP → Diphosphate + UDP-N-acetyl-alpha-D-glucosamine(2-) in the cytosol. UDP-N-Acetylglucosamine Diphosphorylase (EC 2.7.7.23), encoded by (AQ16_RS12810 and AQ16_RS12810) or (WP_000057613.1 or AQ16_RS16060 or WP_001976099.1).
- UDP-N-acetyl-alpha-D-glucosamine(2-) ⇌ UDP-N-acetyl-D-mannosamine in the cytosol. UDP-N-acetylglucosamine 2-epimerase (EC 5.1.3.14), encoded by WP_001971578.1 or WP_001978707.1 or AQ16_RS14535 or AQ16_RS28435 or AQ16_RS14195 or WP_001976971.1.
- UDP-N-acetyl-D-mannosamine + Undecaprenyl diphospho N-acetyl-glucosamine ⇌ N-Acetyl-beta-D-mannosaminyl-1,4-N-acetyl-D- glucosaminyldiphosphoundecaprenol + proton + UDP in the cytosol. beta-1,4-N-acetylmannosaminyltransferase (EC 2.4.1.187), encoded by AQ16_RS26450 or AQ16_RS28485 or AQ16_RS13445.
- Water + 2 Nicotinamide adenine dinucleotide + UDP-N-acetyl-D-mannosamine → 3 proton + 2 Nicotinamide adenine dinucleotide - reduced + UDP-N-acetyl-D-mannosaminouronate in the cytosol. UDP-N-acetyl-D-mannosamine oxidoreductase (EC 1.1.1.336), encoded by WP_001974896.1.
- Water + UDP-N-acetyl-alpha-D-glucosamine(2-) ⇌ N-acetyl-D-mannosamine + proton + UDP in the cytosol. UDP-N-acetyl-D-glucosamine 2-epimerase (Hydrolysis) (EC 3.2.1.183, 5.1.3.14, 5.1.3.7), encoded by WP_001971578.1 or WP_001978707.1 or AQ16_RS14535 or AQ16_RS28435 or AQ16_RS14195 or WP_001976971.1.
- N-acetyl-D-mannosamine + Water + Phosphoenolpyruvate → N-acetylneuraminate + hydrogenphosphate in the cytosol. N-acetylneuraminate synthase (EC 2.5.1.56, 4.1.3.19), encoded by AQ16_RS28440.
- N-acetylneuraminate + CTP → CMP-N-acetyl-beta-neuraminate(2-) + Diphosphate in the cytosol. CMP Sialic Acid Synthase (EC 2.7.7.43), encoded by AQ16_RS28430.
- UDP-N-acetyl-alpha-D-glucosamine(2-) ⇌ UDP-N-acetyl-D-galactosamine(2-) in the cytosol. UDP-N-Acetylglucosamine 4-Epimerase (EC 5.1.3.7), encoded by AQ16_RS24015 or WP_001977285.1 or AQ16_RS07015 or WP_000723136.1 or WP_033691178.1 or AQ16_RS14215 or WP_001980786.1 or AQ16_RS11445 or AQ16_RS13300.
- Phosphoenolpyruvate + UDP-N-acetyl-alpha-D-glucosamine(2-) ⇌ hydrogenphosphate + UDP-N-acetyl-3-O-(1-carboxyvinyl)-D-glucosamine in the cytosol. UDP-N-acetylglucosamine 1-carboxyvinyltransferase (EC 2.5.1.7), encoded by AQ16_RS13870 or AQ16_RS14105 or WP_033691436.1 or WP_000411264.1.
- N-acetyl-D-glucosamine 6-phosphate(2-) + Water → Acetate + D-Glucosamine 6-phosphate in the cytosol. N-Acetylglucosamine-6-Phosphate Deacetylase (EC 3.5.1.25), encoded by AQ16_RS20485 or WP_001983978.1.
- D-Glucosamine 6-phosphate + Water → D-Fructose 6-phosphate + Ammonium in the cytosol. Glucosamine-6-Phosphate Deaminase (EC 3.5.99.6), encoded by WP_002194086.1 or AQ16_RS20490.
- D-Fructose 6-phosphate + L-glutamine → D-Glucosamine 6-phosphate + L-glutamate in the cytosol. Glutamine-Fructose-6-Phosphate Transaminase (EC 2.6.1.16), encoded by AQ16_RS12120.
- CDPglucose → CDP-4-dehydro-6-deoxy-D-glucose + Water in the cytosol. CDPglucose 4,6-hydro-lyase (EC 4.2.1.45), encoded by AQ16_RS24025 or (WP_002194617.1 or AQ16_RS22650).
- UDP-glucosamine ⇌ UDP-galactosamine in the cytosol. UDPglucosamine 4-epimerase, encoded by AQ16_RS24015 or WP_001977285.1 or AQ16_RS07015 or WP_000723136.1 or WP_033691178.1 or WP_001980786.1 or AQ16_RS14215 or AQ16_RS13300 or AQ16_RS11445.

Genes: WP_001046079.1, AQ16_RS20300, AQ16_RS28440, AQ16_RS20485, WP_001983978.1, AQ16_RS24025, WP_002194617.1, AQ16_RS22650, AQ16_RS28430, AQ16_RS24015, WP_001977285.1, AQ16_RS07015, WP_000723136.1, WP_033691178.1, WP_001980786.1, AQ16_RS14215, AQ16_RS13300, AQ16_RS11445, WP_002194086.1, AQ16_RS20490, AQ16_RS12120, AQ16_RS26450, AQ16_RS28485, AQ16_RS13445, WP_001974896.1, WP_001971578.1, WP_001978707.1, AQ16_RS14535, AQ16_RS28435, AQ16_RS14195, WP_001976971.1, AQ16_RS13870, AQ16_RS14105, WP_033691436.1, WP_000411264.1, AQ16_RS12810, WP_000057613.1, AQ16_RS16060, WP_001976099.1